Valine, leucine and isoleucine metabolism in Saccharomyces cerevisiae S288C
Subsystem of tarmodooiiiuuu (hongzhonglu/AlphaGEM), a genome-scale metabolic model of Saccharomyces cerevisiae S288C. It holds 21 reactions and 9 genes.

1. 2-aceto-2-hydroxybutanoate synthase, EC 2.2.1.6
   2-oxobutanoate + H+ + pyruvate => (S)-2-acetyl-2-hydroxybutanoate + CO2  (mitochondrion)
   Genes: (O60086 and P36620) or P36620
   Evidence: PMID 8972574

2. ketol-acid reductoisomerase (2-aceto-2-hydroxybutanoate), EC 1.1.1.86
   (S)-2-acetyl-2-hydroxybutanoate + H+ + NADPH => (2R,3R)-2,3-dihydroxy-3-methylpentanoate + NADP(+)  (mitochondrion)
   Genes: P78827
   Evidence: PMID 3027658

3. dihydroxy-acid dehydratase (2,3-dihydroxy-3-methylpentanoate), EC 4.2.1.9
   (2R,3R)-2,3-dihydroxy-3-methylpentanoate => (S)-3-methyl-2-oxopentanoate + H2O  (mitochondrion)
   Genes: Q10318
   Evidence: PMID 14576278

4. isoleucine transaminase, EC 2.6.1.42
   2-oxoglutarate + L-isoleucine <=> (S)-3-methyl-2-oxopentanoate + L-glutamate  (mitochondrion)
   Genes: O14370
   Evidence: PMID 8798704

5. leucine transaminase, EC 2.6.1.42
   2-oxoglutarate + L-leucine <=> 4-methyl-2-oxopentanoate + L-glutamate  (mitochondrion)
   Genes: O14370
   Evidence: PMID 8798704

6. valine transaminase, mitochondiral, EC 2.6.1.42
   2-oxoglutarate + L-valine <=> 3-methyl-2-oxobutanoate + L-glutamate  (mitochondrion)
   Genes: O14370
   Evidence: PMID 9748245

7. 2-isopropylmalate synthase, EC 2.3.3.13
   3-methyl-2-oxobutanoate + acetyl-CoA + H2O => 2-isopropylmalate + CoA + H+  (mitochondrion)
   Genes: O59736
   Evidence: PMID 6090272

8. 2-oxo-4-methyl-3-carboxypentanoate decarboxylation, EC 2.6.1.42
   (2S)-2-isopropyl-3-oxosuccinate + H+ => 4-methyl-2-oxopentanoate + CO2  (mitochondrion)
   Genes: O14370

9. 3-isopropylmalate dehydratase, EC 4.2.1.33
   (2R,3S)-3-isopropylmalate <=> 2-isopropylmaleic acid + H2O  (cytosol)
   Genes: O14289
   Evidence: PMID 3071717

10. 2-isopropylmalate hydratase, EC 4.2.1.33
   2-isopropylmaleic acid + H2O <=> 2-isopropylmalate  (cytosol)
   Genes: O14289
   Evidence: PMID 3071717

11. 3-isopropylmalate dehydrogenase, EC 1.1.1.85
   (2R,3S)-3-isopropylmalate + NAD => (2S)-2-isopropyl-3-oxosuccinate + H+ + NADH  (cytosol)
   Genes: P18869
   Evidence: PMID 6297759

12. 2-oxo-4-methyl-3-carboxypentanoate decarboxylation, EC 2.6.1.42
   (2S)-2-isopropyl-3-oxosuccinate + H+ => 4-methyl-2-oxopentanoate + CO2  (cytosol)
   Genes: O14370

13. leucine transaminase, EC 2.6.1.42
   2-oxoglutarate + L-leucine <=> 4-methyl-2-oxopentanoate + L-glutamate  (cytosol)
   Genes: O14370
   Evidence: PMID 9748245

14. isoleucine transaminase, EC 2.6.1.42
   2-oxoglutarate + L-isoleucine <=> (S)-3-methyl-2-oxopentanoate + L-glutamate  (cytosol)
   Genes: O14370
   Evidence: PMID 8798704

15. valine transaminase, EC 2.6.1.42
   2-oxoglutarate + L-valine <=> 3-methyl-2-oxobutanoate + L-glutamate  (cytosol)
   Genes: O14370
   Evidence: PMID 9748245

16. 2-isopropylmalate synthase, EC 2.3.3.13
   3-methyl-2-oxobutanoate + acetyl-CoA + H2O => 2-isopropylmalate + CoA + H+  (cytosol)
   Genes: O59736
   Evidence: PMID 6090272

17. acetolactate synthase, EC 2.2.1.6
   H+ + 2 pyruvate => 2-acetyllactic acid + CO2  (mitochondrion)
   Genes: (O60086 and P36620) or P36620
   Evidence: PMID 8972574

18. acetohydroxy acid isomeroreductase, EC 1.1.1.86
   2-acetyllactic acid + H+ + NADPH => (R)-2,3-dihydroxy-3-methylbutanoate + NADP(+)  (mitochondrion)
   Genes: P78827
   Evidence: PMID 8972574

19. dihydroxy-acid dehydratase (2,3-dihydroxy-3-methylbutanoate), EC 4.2.1.9
   (R)-2,3-dihydroxy-3-methylbutanoate => 3-methyl-2-oxobutanoate + H2O  (mitochondrion)
   Genes: Q10318
   Evidence: PMID 14576278

20. 3-Hydroxy-2-methylpropanoyl-CoA hydrolase, EC 3.1.2.4
   H2O + 3-hydroxy-2-methylpropanoyl-CoA => CoA + H+ + 3-hydroxy-2-methylpropanoate  (mitochondrion)
   Genes: O74802
   Note: added after new annotation (PR #142) | rxnDirection curated (PR #227)

21. (2R,3S)-3-methylmalate:NAD+ oxidoreductase, EC 1.1.1.-, 1.1.1.85
   NAD + (2R,3S)-3-methylmalate => 2-oxobutanoate + CO2 + NADH  (cytosol)
   Note: metabolites observed in metabolomics data (PR #156)

Genes: O60086, P36620, O14289, O59736, O14370, P18869, P78827, Q10318, O74802